# Cardiolipin Biosynthesis CL(a-13:0/i-16:0/18:2(9Z,11Z)/18:2(9Z,11Z)) (SMP0046545, PW047451)

Organism: Homo sapiens
Category: Disease

## Description
Cardiolipin (CL) is an important component of the inner mitochondrial membrane where it constitutes about 20% of the total lipid composition. It is essential for the optimal function of numerous enzymes that are involved in mitochondrial energy metabolism. (Wikipedia) Cardiolipin biosynthesis occurs mainly in the mitochondria, but there also exists an alternative synthesis route for CDP-diacylglycerol that takes place in the endoplasmic reticulum. This second route may supplement this pathway. All membrane-localized enzymes are coloured dark green in the image. First, dihydroxyacetone phosphate (or glycerone phosphate) from glycolysis is used by the cytosolic enzyme glycerol-3-phosphate dehydrogenase [NAD(+)] to synthesize sn-glycerol 3-phosphate. Second, the mitochondrial outer membrane enzyme glycerol-3-phosphate acyltransferase esterifies an acyl-group to the sn-1 position of sn-glycerol 3-phosphate to form 1-acyl-sn-glycerol 3-phosphate (lysophosphatidic acid or LPA). Third, the enzyme 1-acyl-sn-glycerol-3-phosphate acyltransferase converts LPA into phosphatidic acid (PA or 1,2-diacyl-sn-glycerol 3-phosphate) by esterifying an acyl-group to the sn-2 position of the glycerol backbone. PA is then transferred to the inner mitochondrial membrane to continue cardiolipin synthesis. Fourth, magnesium-dependent phosphatidate cytidylyltransferase catalyzes the conversion of PA into CDP-diacylglycerol. Fifth, CDP-diacylglycerol--glycerol-3-phosphate 3-phosphatidyltransferase synthesizes phosphatidylglycerophosphate (PGP). Sixth, phosphatidylglycerophosphatase and protein-tyrosine phosphatase dephosphorylates PGP to form phosphatidylglycerol (PG). Last, cardiolipin synthase catalyzes the synthesis of cardiolipin by transferring a phosphatidyl group from a second CDP-diacylglycerol to PG. It requires a divalent metal cation cofactor. Newly synthesized cardiolipins undergo remodeling, a process carried out by the enzyme tafazzin. A mutated tafazzin gene disrupts this post-synthetic remodeling and causes Barth syndrome (BTHS), an X-linked human disease (PMID: 16973164). BTHS patients seem to lack acyl specificity and consequently, many potential cardiolipin species can exist (PMID: 16226238).

## Reactions and transport
1. NADH + Dihydroxyacetone phosphate + Hydrogen Ion => NAD + Glycerol 3-phosphate; catalyst: Glycerol-3-phosphate dehydrogenase [NAD(+)], cytoplasmic (GPD1)
2. Anteisotridecanoyl-CoA + Glycerol 3-phosphate => Coenzyme A + LPA(a-13:0/0:0); catalyst: Glycerol-3-phosphate acyltransferase 1, mitochondrial (GPAM)
3. Isohexadecanoyl-CoA + LPA(a-13:0/0:0) => Coenzyme A + PA(a-13:0/i-16:0); catalyst: 1-acyl-sn-glycerol-3-phosphate acyltransferase epsilon (AGPAT5)
4. Cytidine triphosphate + PA(a-13:0/i-16:0) => CDP-DG(a-13:0/i-16:0) + Pyrophosphate; catalyst: Phosphatidate cytidylyltransferase 2 (CDS2); EC 2.7.7.41
5. CDP-DG(a-13:0/i-16:0) + Glycerol 3-phosphate => Cytidine monophosphate + PGP(a-13:0/i-16:0); catalyst: CDP-diacylglycerol--glycerol-3-phosphate 3-phosphatidyltransferase, mitochondrial (PGS1); EC 2.7.8.5
6. Water + PGP(a-13:0/i-16:0) => Phosphate + PG(a-13:0/i-16:0); catalyst: Phosphatidylglycerophosphatase and protein-tyrosine phosphatase 1 (PTPMT1)
7. CDP-DG(18:2(9Z,11Z)/18:2(9Z,11Z)) + PG(a-13:0/i-16:0) => Cytidine monophosphate + CL(a-13:0/i-16:0/18:2(9Z,11Z)/18:2(9Z,11Z)); catalyst: Cardiolipin synthase (CRLS1)

## Linked pathways
Glycolysis via Dihydroxyacetone phosphate

## Proteins
Phosphatidate cytidylyltransferase 2 (CDS2, O95674); Cardiolipin synthase (CRLS1, Q9UJA2); CDP-diacylglycerol--glycerol-3-phosphate 3-phosphatidyltransferase, mitochondrial (PGS1, Q32NB8); Glycerol-3-phosphate acyltransferase 1, mitochondrial (GPAM, Q9HCL2); Glycerol-3-phosphate dehydrogenase [NAD(+)], cytoplasmic (GPD1, P21695); Phosphatidylglycerophosphatase and protein-tyrosine phosphatase 1 (PTPMT1, Q8WUK0); 1-acyl-sn-glycerol-3-phosphate acyltransferase epsilon (AGPAT5, Q9NUQ2)

## Metabolites
Anteisotridecanoyl-CoA; CDP-DG(18:2(9Z,11Z)/18:2(9Z,11Z)); CDP-DG(a-13:0/i-16:0); CL(a-13:0/i-16:0/18:2(9Z,11Z)/18:2(9Z,11Z)); Coenzyme A; Cytidine monophosphate; Cytidine triphosphate; Dihydroxyacetone phosphate; Glycerol 3-phosphate; Hydrogen Ion; Isohexadecanoyl-CoA; LPA(a-13:0/0:0); NAD; NADH; PA(a-13:0/i-16:0); PG(a-13:0/i-16:0); PGP(a-13:0/i-16:0); Phosphate; Pyrophosphate; Water

## References
PMID 16678169, PMID 21173190, PMID 22409430, PMID 18238778, PMID 16460752, PMID 24549054, PMID 7772607, PMID 14702039, PMID 17974005